Metabolic pathways - Amborella trichopoda (part 11 of 12)
KEGG pathway atr01100
Organism: Amborella trichopoda (Eukaryotes > Plants > Basal angiosperms > Amborella family)
Derived from the reference map by orthology, which does not show that the pathway is active here.

## Further reactions
- Phytic acid <=> 1-Diphosinositol pentakisphosphate. ATP + Phytic acid <=> ADP + 1-Diphosinositol pentakisphosphate (R05799, EC 2.7.4.24). Catalysed by inositol-hexakisphosphate/diphosphoinositol-pentakisphosphate 1-kinase: 18446539.
- 5-PP-InsP5 <=> 1D-myo-Inositol 1,5-bis(diphosphate) 2,3,4,6-tetrakisphosphate. ATP + 5-PP-InsP5 <=> ADP + 1D-myo-Inositol 1,5-bis(diphosphate) 2,3,4,6-tetrakisphosphate (R08964, EC 2.7.4.24). Catalysed by inositol-hexakisphosphate/diphosphoinositol-pentakisphosphate 1-kinase: 18446539.
- Lactosylceramide <=> Globotriaosylceramide. H2O + Globotriaosylceramide <=> D-Galactose + Lactosylceramide (R05961, EC 3.2.1.22). Catalysed by alpha-galactosidase: 18431500, 18433558, 18438394, 18438395.
- Globotriaosylceramide <=> Globoside. H2O + Globoside <=> N-Acetyl-D-galactosamine + Globotriaosylceramide (R05963, EC 3.2.1.52). Catalysed by hexosaminidase: 105420149, HEXO1, HEXO3, 18448859, 18448862.
- Globoside <=> IV4-alpha-Gal-Gb4Cer. UDP-D-galactose + Globoside <=> UDP + IV4-alpha-Gal-Gb4Cer (R11376, EC 2.4.1.228). Catalysed by lactosylceramide 4-alpha-galactosyltransferase: 18423117, 18437915.
- NORint <=> NOR2 antigen. UDP-D-galactose + NORint <=> UDP + NOR2 antigen (R11377, EC 2.4.1.228). Catalysed by lactosylceramide 4-alpha-galactosyltransferase: 18423117, 18437915.
- GM2 <=> GM1. GM1 + H2O <=> GM2 + D-Galactose (R06010, EC 3.2.1.23). Catalysed by beta-galactosidase: BGAL17.
- GM3 <=> GM2. GM2 + H2O <=> GM3 + N-Acetyl-D-galactosamine (R06004, EC 3.2.1.52). Catalysed by hexosaminidase: 105420149, HEXO1, HEXO3, 18448859, 18448862.
- Pectate <=> D-Galacturonate. Pectate + H2O <=> D-Galacturonate + Pectate (R01982, EC 3.2.1.15, 3.2.1.67). Catalysed by polygalacturonase: 18422926, 18428417, 18428457, QRT2, 18429695, 18429696, 18433046, 18435253, 18435660, 18435662, 18440922; galacturan 1,4-alpha-galacturonidase: 18429600, 18435279, 18435281, 18435283, 18435358, 18438523, 18440926, 18444939, 18446037, 18446038.
- Pectate <=> 4-(4-Deoxy-alpha-D-gluc-4-enuronosyl)-D-galacturonate. Pectate <=> 4-(4-Deoxy-alpha-D-gluc-4-enuronosyl)-D-galacturonate + Pectate (R02361, EC 4.2.2.2). Catalysed by pectate lyase: 18421547, 18426043, 18426977, 18429204, 18431947, 18432108, 18432111, 18437277, 18438386, 18441978, 18444157, 18444158.
- Phosphatidylethanolamine <=> Phosphatidate. Phosphatidylethanolamine + H2O <=> Ethanolamine + Phosphatidate (R02051, EC 3.1.4.4). Catalysed by phospholipase D1/2: PLDDELTA, 18431481, 18431892, PLDEPSILON, 18447816, 18448359; phospholipase D3/4: 18447072.
- Phosphatidylethanolamine <=> Phosphatidylserine. Phosphatidylethanolamine + L-Serine <=> Phosphatidylserine + Ethanolamine (R07376, EC 2.7.8.29). Catalysed by phosphatidylserine synthase 2: PSS1 (18433852).
- CDP-diacylglycerol <=> Phosphatidylglycerophosphate. CDP-diacylglycerol + sn-Glycerol 3-phosphate <=> CMP + Phosphatidylglycerophosphate (R01801, EC 2.7.8.5). Catalysed by CDP-diacylglycerol---glycerol-3-phosphate 3-phosphatidyltransferase: 18423599.
- Phosphatidylglycerophosphate <=> Phosphatidylglycerol. Phosphatidylglycerophosphate + H2O <=> Phosphatidylglycerol + Orthophosphate (R02029, EC 3.1.3.27). Catalysed by phosphatidylglycerophosphatase: 18443223.
- CDP-diacylglycerol + Phosphatidylglycerol <=> Cardiolipin. Phosphatidylglycerol + CDP-diacylglycerol <=> Cardiolipin + CMP (R02030, EC 2.7.8.41). Catalysed by cardiolipin synthase (CMP-forming): CLS (18447974).
- D-Glucose 6-phosphate <=> D-Glucose. ATP + D-Glucose <=> ADP + D-Glucose 6-phosphate (R00299, EC 2.7.1.1). Catalysed by hexokinase: HXK3, 18433291, 18443460.
- D-Glucose 6-phosphate <=> D-Fructose 6-phosphate (R00771, EC 5.3.1.9). Catalysed by glucose-6-phosphate isomerase: 18428245, PGI1.
- D-Glucose 6-phosphate <=> 1D-myo-Inositol 3-phosphate (R07324, EC 5.5.1.4). Catalysed by myo-inositol-1-phosphate synthase: MIPS2 (18422109).
- Lactosylceramide <=> Glucosylceramide. Lactosylceramide + H2O <=> Glucosylceramide + D-Galactose (R03355, EC 3.2.1.23). Catalysed by beta-galactosidase: 18444545; beta-galactosidase: BGAL17.
- Lactosylceramide sulfate <=> Gangliotriaosylceramide-II3 sulfate. Gangliotriaosylceramide-II3 sulfate + H2O <=> Lactosylceramide sulfate + N-Acetyl-D-galactosamine (R12963, EC 3.2.1.52). Catalysed by hexosaminidase: 105420149, HEXO1, HEXO3, 18448859, 18448862.
- Glutathione <=> Cys-Gly. Glutathione + H2O <=> Cys-Gly + L-Glutamate (R00494, EC 3.4.19.13). Catalysed by gamma-glutamyltranspeptidase / glutathione hydrolase / leukotriene-C4 hydrolase: 110006827, 18422328, 18424696, 18426737, 18429076, 18429077, 18429078, 18429079, 18429081, 18441506, 18443333, 18443372.
- Cys-Gly <=> Glycine + L-Cysteine. Cys-Gly + H2O <=> L-Cysteine + Glycine (R00899, EC 3.4.11.1, 3.4.11.2). Catalysed by leucyl aminopeptidase: LAP1 (18447069); aminopeptidase N: 18422841.
- Glutathione <=> (5-L-Glutamyl)-L-amino acid. Glutathione + L-Amino acid <=> Cys-Gly + (5-L-Glutamyl)-L-amino acid (R01262, EC 2.3.2.2). Catalysed by gamma-glutamyltranspeptidase / glutathione hydrolase / leukotriene-C4 hydrolase: 110006827, 18422328, 18424696, 18426737, 18429076, 18429077, 18429078, 18429079, 18429081, 18441506, 18443333, 18443372.
- (5-L-Glutamyl)-L-amino acid <=> 5-Oxoproline. (5-L-Glutamyl)-L-amino acid <=> 5-Oxoproline + L-Amino acid (R03749, EC 4.3.2.9). Catalysed by gamma-glutamylcyclotransferase, plant: 18433775, 18440759, 18446481.
- Glutathione <=> R-S-Glutathione. RX + Glutathione <=> Halide + R-S-Glutathione (R03522, EC 2.5.1.18). Catalysed by glutathione S-transferase: 105421873, 110006371, 110007666, 18422206, 18422207, 18422209, 18422212, GSTT1 (18422896), 18423574, 18423576, 18423759, 18424498, 18424499, 18424501, 18424727, 18424728, 18425185, 18425645, 18427055, 18427256, 18430269, 18430270, 18438985, 18438986, 18438987, 18438989, 18438995, 18438999, 18439787, 18442435, 18442537, 18443270, ATGSTF13 (18445327), 18445328, 18445330, 18445332, 18445400; glutathione dehydrogenase/transferase: 18422040, 18434119.
- R-S-Glutathione <=> R-S-Cysteinylglycine. R-S-Glutathione + H2O <=> R-S-Cysteinylglycine + L-Glutamate (R03916, EC 2.3.2.2). Catalysed by gamma-glutamyltranspeptidase / glutathione hydrolase / leukotriene-C4 hydrolase: 110006827, 18422328, 18424696, 18426737, 18429076, 18429077, 18429078, 18429079, 18429081, 18441506, 18443333, 18443372.
- R-S-Cysteinylglycine <=> S-Substituted L-cysteine. R-S-Cysteinylglycine + H2O <=> S-Substituted L-cysteine + Glycine (R04951, EC 3.4.11.1, 3.4.11.2). Catalysed by leucyl aminopeptidase: LAP1; aminopeptidase N: 18422841.
- Glutathione disulfide <=> Glutathione. 2 Glutathione + NADP+ <=> Glutathione disulfide + NADPH + H+ (R00115, EC 1.8.1.7). Catalysed by glutathione reductase (NADPH): GR (18429513), 18447241.
- Glutathione disulfide <=> Glutathione. Hydrogen peroxide + 2 Glutathione <=> Glutathione disulfide + 2 H2O (R00274, EC 1.11.1.9). Catalysed by glutathione peroxidase: 18423045, 18437778, 18448532.
- Glutathione disulfide <=> Glutathione. 2 Glutathione + ROOH <=> Glutathione disulfide + H2O + ROH (R12578, EC 1.11.1.27). Catalysed by peroxiredoxin 6: PER1.
- Paragloboside <=> IV4Gala-nLc4-Cer. UDP-D-galactose + Paragloboside <=> UDP + IV4Gala-nLc4-Cer (R11375, EC 2.4.1.228). Catalysed by lactosylceramide 4-alpha-galactosyltransferase: 18423117, 18437915.
- Dolichyl diphosphate <=> Dolichyl phosphate. Dolichyl diphosphate + H2O <=> Dolichyl phosphate + Orthophosphate (R01004, EC 3.6.1.43). Catalysed by dolichyldiphosphatase: LPPGAMMA (18427353).
- Peptide <=> L-Proline. Peptide + H2O <=> L-Proline + Peptide (R00135, EC 3.4.11.5). Catalysed by proline iminopeptidase: PIP (18446890).
- Pyridoxal <=> Pyridoxal phosphate. Pyridoxal phosphate + H2O <=> Pyridoxal + Orthophosphate (R00173, EC 3.1.3.74). Catalysed by pyridoxal phosphate phosphatase PHOSPHO2: 18443768, 18443769.
- P1,P3-Bis(5'-adenosyl) triphosphate <=> ADP. P1,P3-Bis(5'-adenosyl) triphosphate + H2O <=> ADP + AMP (R00187, EC 3.6.1.29). Catalysed by bis(5'-adenosyl)-triphosphatase: 18439023, FHIT (18448541).
- L-Asparagine <=> L-Aspartate. L-Asparagine + H2O <=> L-Aspartate + Ammonia (R00485, EC 3.5.1.1). Catalysed by L-asparaginase / beta-aspartyl-peptidase: 18423768, ASPGB1 (18423924), ASPGA1 (18446097).
- Formamide <=> Ammonia. Formamide + H2O <=> Formate + Ammonia (R00524, EC 3.5.1.49). Catalysed by formamidase: 18421850.
- L-Asparagine <=> L-Aspartate. ATP + L-Aspartate + L-Glutamine + H2O <=> AMP + Diphosphate + L-Asparagine + L-Glutamate (R00578, EC 6.3.5.4). Catalysed by asparagine synthase (glutamine-hydrolysing): 18423831, 18433448.
- ITP <=> IDP. ITP + H2O <=> IDP + Orthophosphate (R00719, EC 3.6.1.5). Catalysed by apyrase: 18422232, 18425173; apyrase: 18433580.
- IDP <=> IMP. IDP + H2O <=> IMP + Orthophosphate (R00961, EC 3.6.1.5). Catalysed by apyrase: 18422232, 18425173; apyrase: 18433580.
- ITP <=> IMP. ITP + H2O <=> IMP + Diphosphate (R00720, EC 3.6.1.66). Catalysed by XTP/dITP diphosphohydrolase: 18426025.
- ITP <=> IDP. ATP + IDP <=> ADP + ITP (R00722, EC 2.7.4.6). Catalysed by nucleoside-diphosphate kinase: NDPK1, 18441849.
- Ethanol <=> Acetaldehyde. Ethanol + NADP+ <=> Acetaldehyde + NADPH + H+ (R00746, EC 1.1.1.2). Catalysed by alcohol dehydrogenase (NADP+): 18423497, 18436290, 18437703.
- Ethanol <=> Acetaldehyde. Ethanol + NAD+ <=> Acetaldehyde + NADH + H+ (R00754, EC 1.1.1.1). Catalysed by alcohol dehydrogenase: 18426543, 18438407; S-(hydroxymethyl)glutathione dehydrogenase / alcohol dehydrogenase: 18423340, 18423344, 18426014, 18426021, 18439202; alcohol dehydrogenase class-P: 18448318, 18448319.
- 2-(alpha-Hydroxyethyl)thiamine diphosphate <=> Acetaldehyde. Acetaldehyde + Thiamin diphosphate <=> 2-(alpha-Hydroxyethyl)thiamine diphosphate (R00755, EC 4.1.1.1). Catalysed by pyruvate decarboxylase: 18433507.
- Sucrose 6'-phosphate <=> UDP-glucose. UDP-glucose + D-Fructose 6-phosphate <=> UDP + Sucrose 6'-phosphate (R00766, EC 2.4.1.14). Catalysed by sucrose-phosphate synthase: ATSPS4F (18427768), SPS1F (18442593), SPS3F (18447493).
- D-Sorbitol <=> D-Fructose. D-Sorbitol + NAD+ <=> D-Fructose + NADH + H+ (R00875, EC 1.1.1.14). Catalysed by L-iditol 2-dehydrogenase: 18447785.
- Dolichyl phosphate D-mannose <=> GDP-mannose + Dolichyl phosphate. GDP-mannose + Dolichyl phosphate <=> GDP + Dolichyl phosphate D-mannose (R01009, EC 2.4.1.83). Catalysed by dolichol-phosphate mannosyltransferase: DPMS1 (18431254); dolichol phosphate-mannose biosynthesis regulatory protein: DPMS2; dolichol-phosphate mannosyltransferase subunit 3: DPMS3 (105420739).
- D-Ribose <=> D-Ribose 5-phosphate. ATP + D-Ribose <=> ADP + D-Ribose 5-phosphate (R01051, EC 2.7.1.15). Catalysed by ribokinase: 18443326.
- ADP-ribose <=> D-Ribose 5-phosphate. ADP-ribose + H2O <=> AMP + D-Ribose 5-phosphate (R01054, EC 3.6.1.13, 3.6.1.53). Catalysed by manganese-dependent ADP-ribose/CDP-alcohol diphosphatase: 18442745; ADP-ribose/FAD diphosphatase: NUDX23.
- L-Asparagine <=> 3-Cyano-L-alanine. L-Asparagine <=> 3-Cyano-L-alanine + H2O (R01267, EC 3.5.5.4, 4.2.1.65). Catalysed by beta-cyano-L-alanine hydratase/nitrilase: 18426973, 18444517.
- Nicotinamide-beta-riboside <=> Nicotinamide. Nicotinamide-beta-riboside + H2O <=> Nicotinamide + D-Ribose (R01273, EC 3.2.2.3). Catalysed by uridine nucleosidase: URH1, URH2.
- 2-Oxosuccinamate <=> Oxaloacetate. 2-Oxosuccinamate + H2O <=> Oxaloacetate + Ammonia (R00348, EC 3.5.1.3). Catalysed by omega-amidase: 18439386, 18439391.
- Acyl-[acyl-carrier protein] <=> trans-2,3-Dehydroacyl-[acyl-carrier protein]. Acyl-[acyl-carrier protein] + NADP+ <=> trans-2,3-Dehydroacyl-[acyl-carrier protein] + NADPH + H+ (R01404, EC 1.3.1.10, 1.3.1.-). Catalysed by enoyl-[acyl-carrier protein] reductase I: MOD1; mitochondrial enoyl-[acyl-carrier protein] reductase / trans-2-enoyl-CoA reductase: 18423619, 18423626, 18423627.
- 1,4-beta-D-Xylan <=> D-Xylose. D-Xylose + 1,4-beta-D-Xylan <=> 1,4-beta-D-Xylan + H2O (R01433, EC 3.2.1.37). Catalysed by xylan 1,4-beta-xylosidase: 18422386, 18425469, 18448824, 18448825.
- D-Xylose <=> D-Xylulose (R01432, EC 5.3.1.5). Catalysed by xylose isomerase: 18435475.
- alpha-D-Xylose 1-phosphate <=> UDP-D-xylose. UTP + alpha-D-Xylose 1-phosphate <=> Diphosphate + UDP-D-xylose (R01471, EC 2.7.7.64). Catalysed by UDP-sugar pyrophosphorylase: USP.
- Deoxycytidine <=> dCMP. dCMP + H2O <=> Deoxycytidine + Orthophosphate (R01664, EC 3.1.3.5, 3.1.3.89). Catalysed by 5'/3'-nucleotidase: 18443609, 18448783; 5'-deoxynucleotidase: 18434822, 18435356.
- Butanoic acid <=> Butanoyl-CoA. ATP + Butanoic acid + CoA <=> AMP + Diphosphate + Butanoyl-CoA (R01176, EC 6.2.1.2). Catalysed by acetate/butyrate---CoA ligase: AAE7.
- Pyridoxal <=> Pyridoxine. Pyridoxine + NADP+ <=> Pyridoxal + NADPH + H+ (R01708, EC 1.1.1.65). Catalysed by pyridoxine 4-dehydrogenase: PLR1 (18438919).
- Pyridoxal <=> Pyridoxamine. Pyridoxamine + H2O + Oxygen <=> Pyridoxal + Ammonia + Hydrogen peroxide (R01710, EC 1.4.3.5). Catalysed by pyridoxamine 5'-phosphate oxidase: 18447712.
- Pyridoxal <=> Pyridoxine. Pyridoxine + Oxygen <=> Pyridoxal + Hydrogen peroxide (R01711, EC 1.4.3.5). Catalysed by pyridoxamine 5'-phosphate oxidase: 18447712.
- (R)-S-Lactoylglutathione <=> (R)-Lactate. (R)-S-Lactoylglutathione + H2O <=> Glutathione + (R)-Lactate (R01736, EC 3.1.2.6). Catalysed by hydroxyacylglutathione hydrolase: GLY2 (18432400), 18448730.
- ADP-ribose <=> alpha-D-Ribose 1-phosphate. ADP-ribose + H2O <=> alpha-D-Ribose 1-phosphate + AMP (R01885, EC 3.6.1.21). Catalysed by ADP-sugar diphosphatase: NUDX14, 18421322, 18436604.
- D-Glucosamine <=> D-Glucosamine 6-phosphate. ATP + D-Glucosamine <=> ADP + D-Glucosamine 6-phosphate (R01961, EC 2.7.1.1). Catalysed by hexokinase: HXK3, 18433291, 18443460.
- O-Acetyl-L-homoserine <=> L-Homocysteine. O-Acetyl-L-homoserine + Thiosulfate + Thioredoxin + H+ <=> L-Homocysteine + Sulfite + Thioredoxin disulfide + Acetate (R02026). Catalysed by cystathionine gamma-synthase: 18447928.
- Imidazole-4-acetaldehyde <=> Imidazole-4-acetate. Imidazole-4-acetaldehyde + NAD+ + H2O <=> Imidazole-4-acetate + NADH + H+ (R04065, EC 1.2.1.3). Catalysed by aldehyde dehydrogenase (NAD+): ALDH3F1, 18434098, ALDH3H1; aldehyde dehydrogenase family 7 member A1: ALDH7B4.
- 5alpha-Pregnane-3,20-dione <=> Progesterone. 5alpha-Pregnane-3,20-dione + NADP+ <=> Progesterone + NADPH + H+ (R02208, EC 1.3.1.22). Catalysed by 3-oxo-5-alpha-steroid 4-dehydrogenase 3 / polyprenol reductase: 18444657.
- Arachidonate <=> Phosphatidylcholine. Phosphatidylcholine + H2O <=> 1-Acyl-sn-glycero-3-phosphocholine + Arachidonate (R01317, EC 3.1.1.4). Catalysed by secretory phospholipase A2: PLA2-ALPHA; TAG lipase / steryl ester hydrolase / phospholipase A2 / LPA acyltransferase: SDP1.
- Nicotinamide-beta-riboside <=> Nicotinamide D-ribonucleotide. Nicotinamide D-ribonucleotide + H2O <=> Nicotinamide-beta-riboside + Orthophosphate (R02323, EC 3.1.3.5, 3.1.3.-). Catalysed by 5'/3'-nucleotidase: 18443609, 18448783; pyrimidine and pyridine-specific 5'-nucleotidase: 18431336.
- Nicotinamide D-ribonucleotide <=> NAD+. NAD+ + H2O <=> AMP + Nicotinamide D-ribonucleotide (R00103, EC 3.6.1.22, 3.6.1.9). Catalysed by ectonucleotide pyrophosphatase/phosphodiesterase family member 1/3: 18421902; NAD+ diphosphatase: NUDX19.
- Nicotinamide D-ribonucleotide <=> NAD+. ATP + Nicotinamide D-ribonucleotide <=> Diphosphate + NAD+ (R00137, EC 2.7.7.1, 2.7.7.18). Catalysed by nicotinamide mononucleotide adenylyltransferase: NMNAT.
- Deoxycytidine <=> Deoxyuridine. Deoxycytidine + H2O <=> Deoxyuridine + Ammonia (R02485, EC 3.5.4.5). Catalysed by cytidine deaminase: 18444764.
- Deoxyuridine <=> dUMP. dUMP + H2O <=> Deoxyuridine + Orthophosphate (R02102, EC 3.1.3.5, 3.1.3.89). Catalysed by 5'/3'-nucleotidase: 18443609, 18448783; 5'-deoxynucleotidase: 18434822, 18435356.
- Cinnamaldehyde <=> Cinnamoyl-CoA. Cinnamaldehyde + CoA + NADP+ <=> Cinnamoyl-CoA + NADPH + H+ (R02506, EC 1.2.1.44). Catalysed by cinnamoyl-CoA reductase: 18447024.
- Cinnamoyl-CoA <=> trans-Cinnamate. ATP + trans-Cinnamate + CoA <=> AMP + Diphosphate + Cinnamoyl-CoA (R02255, EC 6.2.1.12). Catalysed by 4-coumarate--CoA ligase: 18432876, 18435511, ACOS5, 18441887, 18443822, 18443861.
- (R)-S-Lactoylglutathione <=> Methylglyoxal. (R)-S-Lactoylglutathione <=> Glutathione + Methylglyoxal (R02530, EC 4.4.1.5). Catalysed by lactoylglutathione lyase: 18426718, 18438662, GLX1 (18445735).
- Prostaglandin F2alpha <=> Prostaglandin E2. Prostaglandin F2alpha + NADP+ <=> Prostaglandin E2 + NADPH + H+ (R02581, EC 1.1.1.184, 1.1.1.189). Catalysed by carbonyl reductase 1: 18434512, 18448661.
- Prostaglandin E2 <=> Prostaglandin H2. Prostaglandin H2 <=> Prostaglandin E2 (R02265, EC 5.3.99.3). Catalysed by microsomal prostaglandin-E synthase 2: 18436622, 18440855.
- N-Trimethyl-2-aminoethylphosphonate <=> CMP-N-trimethyl-2-aminoethylphosphonate. CTP + N-Trimethyl-2-aminoethylphosphonate <=> Diphosphate + CMP-N-trimethyl-2-aminoethylphosphonate (R02590, EC 2.7.7.15). Catalysed by choline-phosphate cytidylyltransferase: 18443859.
- beta-D-Fructose 2,6-bisphosphate <=> beta-D-Fructose 6-phosphate. beta-D-Fructose 2,6-bisphosphate + H2O <=> beta-D-Fructose 6-phosphate + Orthophosphate (R02731, EC 3.1.3.46). Catalysed by 6-phosphofructo-2-kinase / fructose-2,6-biphosphatase 3: F2KP (18433504).
- beta-D-Fructose 6-phosphate <=> alpha-D-Glucose 6-phosphate. alpha-D-Glucose 6-phosphate <=> beta-D-Fructose 6-phosphate (R02740, EC 5.3.1.9). Catalysed by glucose-6-phosphate isomerase: 18428245, PGI1.
- 2-Deoxy-D-ribose 5-phosphate <=> Deoxyribose. 2-Deoxy-D-ribose 5-phosphate + ADP <=> Deoxyribose + ATP (R02750, EC 2.7.1.15). Catalysed by ribokinase: 18443326.
- 3-Oxoacyl-[acyl-carrier protein] <=> (3R)-3-Hydroxyacyl-[acyl-carrier protein]. (3R)-3-Hydroxyacyl-[acyl-carrier protein] + NADP+ <=> 3-Oxoacyl-[acyl-carrier protein] + NADPH + H+ (R02767, EC 1.1.1.100). Catalysed by 3-oxoacyl-[acyl-carrier protein] reductase: 18421444, 18435010.
- (3R)-3-Hydroxyacyl-[acyl-carrier protein] <=> trans-2,3-Dehydroacyl-[acyl-carrier protein]. (3R)-3-Hydroxyacyl-[acyl-carrier protein] <=> trans-2,3-Dehydroacyl-[acyl-carrier protein] + H2O (R10208, EC 4.2.1.59). Catalysed by 3-hydroxyacyl-[acyl-carrier-protein] dehydratase: 18421991.
- UDPMurNAc(oyl-L-Ala-D-gamma-Glu-L-Lys-D-Ala-D-Ala) <=> MurAc(oyl-L-Ala-D-gamma-Glu-L-Lys-D-Ala-D-Ala)-diphospho-undecaprenol. UDPMurNAc(oyl-L-Ala-D-gamma-Glu-L-Lys-D-Ala-D-Ala) + di-trans,poly-cis-Undecaprenyl phosphate <=> UMP + MurAc(oyl-L-Ala-D-gamma-Glu-L-Lys-D-Ala-D-Ala)-diphospho-undecaprenol (R05629, EC 2.7.8.13). Catalysed by phospho-N-acetylmuramoyl-pentapeptide-transferase: TRANS11.
- MurAc(oyl-L-Ala-D-gamma-Glu-L-Lys-D-Ala-D-Ala)-diphospho-undecaprenol <=> Undecaprenyl-diphospho-N-acetylmuramoyl-(N-acetylglucosamine)-L-alanyl-gamma-D-glutamyl-L-lysyl-D-alanyl-D-alanine. MurAc(oyl-L-Ala-D-gamma-Glu-L-Lys-D-Ala-D-Ala)-diphospho-undecaprenol + UDP-N-acetyl-alpha-D-glucosamine <=> Undecaprenyl-diphospho-N-acetylmuramoyl-(N-acetylglucosamine)-L-alanyl-gamma-D-glutamyl-L-lysyl-D-alanyl-D-alanine + UDP (R05662, EC 2.4.1.227). Catalysed by UDP-N-acetylglucosamine--N-acetylmuramyl-(pentapeptide) pyrophosphoryl-undecaprenol N-acetylglucosamine transferase: 18433635.
- XTP <=> Xanthosine 5'-phosphate. XTP + H2O <=> Xanthosine 5'-phosphate + Diphosphate (R02720, EC 3.6.1.66). Catalysed by XTP/dITP diphosphohydrolase: 18426025.
- Tropine <=> Tropinone. Tropine + NADP+ <=> Tropinone + NADPH + H+ (R02832, EC 1.1.1.206). Catalysed by tropinone reductase I: 18429027, 18436266, 18436267, 18436268, 18436270, 18436271, 18436273, 18436274.
- Pantetheine <=> Pantetheine 4'-phosphate. ATP + Pantetheine <=> ADP + Pantetheine 4'-phosphate (R02971, EC 2.7.1.33). Catalysed by type II pantothenate kinase: 18430523.
- Leukotriene B4 <=> Leukotriene A4. Leukotriene A4 + H2O <=> Leukotriene B4 (R03057, EC 3.3.2.6). Catalysed by leukotriene-A4 hydrolase: 18423613.
- 3-Mercaptolactate <=> Mercaptopyruvate. 3-Mercaptolactate + NAD+ <=> Mercaptopyruvate + NADH + H+ (R03104, EC 1.1.1.27). Catalysed by L-lactate dehydrogenase: 18433408.
- Kaempferol <=> Dihydrokaempferol. Dihydrokaempferol + 2-Oxoglutarate + Oxygen <=> Kaempferol + Succinate + CO2 + H2O (R03126, EC 1.14.20.6). Catalysed by flavonol synthase: 18425268, 18425281, 18426066.
- O-Acetyl-L-homoserine <=> L-Cystathionine. O-Acetyl-L-homoserine + L-Cysteine <=> L-Cystathionine + Acetate (R03217, EC 2.5.1.48). Catalysed by cystathionine gamma-synthase: 18447928.
- 4-Trimethylammoniobutanal <=> 4-Trimethylammoniobutanoate. 4-Trimethylammoniobutanal + NAD+ + H2O <=> 4-Trimethylammoniobutanoate + NADH + H+ (R03283, EC 1.2.1.3). Catalysed by aldehyde dehydrogenase (NAD+): ALDH3F1, 18434098, ALDH3H1; aldehyde dehydrogenase family 7 member A1: ALDH7B4.
- 1D-myo-Inositol 3,4,5,6-tetrakisphosphate <=> 1D-myo-Inositol 1,3,4,5,6-pentakisphosphate. ATP + 1D-myo-Inositol 3,4,5,6-tetrakisphosphate <=> ADP + 1D-myo-Inositol 1,3,4,5,6-pentakisphosphate (R03479, EC 2.7.1.134). Catalysed by inositol-1,3,4-trisphosphate 5/6-kinase / inositol-tetrakisphosphate 1-kinase: 18442479, 18443476, ITPK1.
- 2-Hydroxyglutarate <=> 2-Oxoglutarate. 2-Hydroxyglutarate + FAD <=> 2-Oxoglutarate + FADH2 (R03534, EC 1.1.99.2). Catalysed by 2-hydroxyglutarate dehydrogenase: 18426140.
- 3'-AMP <=> Adenosine. 3'-AMP + H2O <=> Adenosine + Orthophosphate (R01562, EC 3.1.3.6). Catalysed by 5'/3'-nucleotidase: 18443609, 18448783.
- 3'-UMP <=> Uridine. 3'-UMP + H2O <=> Uridine + Orthophosphate (R01877, EC 3.1.3.6). Catalysed by 5'/3'-nucleotidase: 18443609, 18448783.
- Cyanate <=> Carbamate. Cyanate + H+ + HCO3- <=> CO2 + Carbamate (R03546, EC 4.2.1.104). Catalysed by cyanate lyase: CYN (18447292).
- Carbamate <=> Carbamoyl phosphate. ATP + Carbamate <=> ADP + Carbamoyl phosphate (R01395, EC 6.3.5.5). Catalysed by carbamoyl-phosphate synthase large subunit: CARB; carbamoyl-phosphate synthase small subunit: CARA.
- L-Selenocysteine <=> L-Alanine + Hydrogen selenide. L-Selenocysteine + Reduced acceptor <=> Hydrogen selenide + L-Alanine + Acceptor (R03599, EC 4.4.1.16). Catalysed by cysteine desulfurase / selenocysteine lyase: CPNIFS (18432385).
- (9Z,11E)-(13S)-13-Hydroperoxyoctadeca-9,11-dienoic acid <=> Linoleate. Linoleate + Oxygen <=> (9Z,11E)-(13S)-13-Hydroperoxyoctadeca-9,11-dienoic acid (R03626, EC 1.13.11.12). Catalysed by lipoxygenase: 18439494, 18439842, 18439847, LOX6, 18448550.
- Linoleate <=> Phosphatidylcholine. Phosphatidylcholine + H2O <=> 1-Acyl-sn-glycero-3-phosphocholine + Linoleate (R07064, EC 3.1.1.4). Catalysed by secretory phospholipase A2: PLA2-ALPHA; TAG lipase / steryl ester hydrolase / phospholipase A2 / LPA acyltransferase: SDP1.
- Glutaminyl-tRNA <=> L-Glutamine. ATP + L-Glutamine + tRNA(Gln) <=> AMP + Diphosphate + Glutaminyl-tRNA (R03652, EC 6.1.1.18). Catalysed by glutaminyl-tRNA synthetase: OVA9 (18433921).
- Aminoacetone <=> Methylglyoxal. Aminoacetone + H2O + Oxygen <=> Methylglyoxal + Ammonia + Hydrogen peroxide (R02529, EC 1.4.3.21). Catalysed by primary-amine oxidase: 18435143, 18447660.
- Phylloquinone <=> Phylloquinol. Phylloquinone + NADH + H+ <=> Phylloquinol + NAD+ (R03816, EC 1.6.5.2). Catalysed by NAD(P)H dehydrogenase (quinone): 18421453, 18434665, FQR1.
- Tryparedoxin <=> Tryparedoxin disulfide. 2'-Deoxyribonucleoside diphosphate + Tryparedoxin disulfide + H2O <=> Ribonucleoside diphosphate + Tryparedoxin (R08363, EC 1.17.4.1). Catalysed by ribonucleoside-diphosphate reductase subunit M1: 18436844; ribonucleoside-diphosphate reductase subunit M2: TSO2, RNR2A.
- Protein lysine <=> Protein N6-methyl-L-lysine. Protein lysine + S-Adenosyl-L-methionine <=> Protein N6-methyl-L-lysine + S-Adenosyl-L-homocysteine (R03875, EC 2.1.1.354, 2.1.1.355, 2.1.1.356, 2.1.1.357, 2.1.1.368, 2.1.1.369, 2.1.1.60). Catalysed by [histone H3]-lysine9 N-trimethyltransferase EHMT: 18429167, 18447704; [histone H3]-lysine4/36 N-trimethyltransferase SMYD: 18423240; [histone H3]-lysine27 N-trimethyltransferase EZH2: 18430224; [histone H3]-lysine36 N-dimethyltransferase SETMAR: SDG20 (105420877); calmodulin-lysine N-methyltransferase: 18441624; [histone H3]-lysine4 N-trimethyltransferase ATXR3: SDG2 (18440968); [histone H3]-lysine9 N-dimethyltransferase: 18426216; [histone H3]-lysine27 N-methyltransferase: ATXR6 (18447687).
- Protein N6-methyl-L-lysine <=> Protein N6,N6-dimethyl-L-lysine. S-Adenosyl-L-methionine + Protein N6-methyl-L-lysine <=> S-Adenosyl-L-homocysteine + Protein N6,N6-dimethyl-L-lysine (R04866, EC 2.1.1.354, 2.1.1.355, 2.1.1.356, 2.1.1.357, 2.1.1.368, 2.1.1.60). Catalysed by [histone H3]-lysine9 N-trimethyltransferase EHMT: 18429167, 18447704; [histone H3]-lysine4/36 N-trimethyltransferase SMYD: 18423240; [histone H3]-lysine27 N-trimethyltransferase EZH2: 18430224; [histone H3]-lysine36 N-dimethyltransferase SETMAR: SDG20; calmodulin-lysine N-methyltransferase: 18441624; [histone H3]-lysine4 N-trimethyltransferase ATXR3: SDG2; [histone H3]-lysine9 N-dimethyltransferase: 18426216.
- Protein N6,N6-dimethyl-L-lysine <=> Protein N6,N6,N6-trimethyl-L-lysine. S-Adenosyl-L-methionine + Protein N6,N6-dimethyl-L-lysine <=> S-Adenosyl-L-homocysteine + Protein N6,N6,N6-trimethyl-L-lysine (R04867, EC 2.1.1.354, 2.1.1.355, 2.1.1.356, 2.1.1.60). Catalysed by [histone H3]-lysine9 N-trimethyltransferase EHMT: 18429167, 18447704; [histone H3]-lysine4/36 N-trimethyltransferase SMYD: 18423240; [histone H3]-lysine27 N-trimethyltransferase EZH2: 18430224; calmodulin-lysine N-methyltransferase: 18441624; [histone H3]-lysine4 N-trimethyltransferase ATXR3: SDG2.
- Glutaminyl-tRNA <=> L-Glutamyl-tRNA(Gln). Glutaminyl-tRNA + L-Glutamate + Orthophosphate + ADP <=> L-Glutamyl-tRNA(Gln) + L-Glutamine + ATP + H2O (R03905, EC 6.3.5.7). Catalysed by aspartyl-tRNA(Asn)/glutamyl-tRNA(Gln) amidotransferase subunit A: 18426111; aspartyl-tRNA(Asn)/glutamyl-tRNA(Gln) amidotransferase subunit B: GATB (18444110); aspartyl-tRNA(Asn)/glutamyl-tRNA(Gln) amidotransferase subunit C: 18428480, 18448150.
- 1,4-beta-D-Xylan <=> UDP-D-xylose. UDP-D-xylose + 1,4-beta-D-Xylan <=> UDP + 1,4-beta-D-Xylan (R03928, EC 2.4.2.24). Catalysed by 1,4-beta-D-xylan synthase: CSLD5 (18445156).
- 3'-CMP <=> Cytidine. 3'-CMP + H2O <=> Cytidine + Orthophosphate (R02370, EC 3.1.3.6). Catalysed by 5'/3'-nucleotidase: 18443609, 18448783.
- 3-Hydroxyisovaleryl-CoA <=> 3-Methylcrotonyl-CoA. 3-Hydroxyisovaleryl-CoA <=> 3-Methylcrotonyl-CoA + H2O (R04137, EC 4.2.1.17). Catalysed by enoyl-CoA hydratase: ECHIA.
- Globoside <=> alpha-D-Galactosyl-(1->4)-beta-D-galactosyl-(1->4)-beta-D-glucosyl-(1<->1)-ceramide. alpha-D-Galactosyl-(1->4)-beta-D-galactosyl-(1->4)-beta-D-glucosyl-(1<->1)-ceramide + N-Acetyl-D-galactosamine <=> Globoside + H2O (R04184, EC 3.2.1.52). Catalysed by hexosaminidase: 105420149, HEXO1, HEXO3, 18448859, 18448862.
- alpha-D-Galactosyl-(1->4)-beta-D-galactosyl-(1->4)-beta-D-glucosyl-(1<->1)-ceramide <=> Lactosylceramide. alpha-D-Galactosyl-(1->4)-beta-D-galactosyl-(1->4)-beta-D-glucosyl-(1<->1)-ceramide + H2O <=> D-Galactose + Lactosylceramide (R03618, EC 3.2.1.22). Catalysed by alpha-galactosidase: 18431500, 18433558, 18438394, 18438395.
- (2S,3S)-3-Hydroxy-2-methylbutanoyl-CoA <=> 2-Methylbut-2-enoyl-CoA. (2S,3S)-3-Hydroxy-2-methylbutanoyl-CoA <=> 2-Methylbut-2-enoyl-CoA + H2O (R04204, EC 4.2.1.17). Catalysed by enoyl-CoA hydratase: ECHIA.
- 2-Methylbut-2-enoyl-CoA <=> (S)-2-Methylbutanoyl-CoA. (S)-2-Methylbutanoyl-CoA + Acceptor <=> 2-Methylbut-2-enoyl-CoA + Reduced acceptor (R03172, EC 1.3.8.7). Catalysed by acyl-CoA dehydrogenase: IBR3.
- 2-Aminoethylphosphonate <=> CMP-2-aminoethylphosphonate. CTP + 2-Aminoethylphosphonate <=> Diphosphate + CMP-2-aminoethylphosphonate (R04247, EC 2.7.7.14). Catalysed by ethanolamine-phosphate cytidylyltransferase: PECT1, 18440748.
- CMP-2-aminoethylphosphonate <=> Diacylglyceryl-2-aminoethylphosphonate. CMP-2-aminoethylphosphonate + 1,2-Diacyl-sn-glycerol <=> CMP + Diacylglyceryl-2-aminoethylphosphonate (R04920, EC 2.7.8.1). Catalysed by ethanolaminephosphotransferase: AAPT1, 18435342.
- O-1-Alk-1-enyl-2-acyl-sn-glycero-3-phosphoethanolamine <=> 1-Alkenyl-2-acylglycerol. O-1-Alk-1-enyl-2-acyl-sn-glycero-3-phosphoethanolamine + H2O <=> 1-Alkenyl-2-acylglycerol + Ethanolamine phosphate (R07381, EC 3.1.4.3). Catalysed by phospholipase C: 18429201, NPC1, NPC6, NPC2.
- O-1-Alk-1-enyl-2-acyl-sn-glycero-3-phosphoethanolamine <=> 1-Alkenyl-2-acylglycerol. O-1-Alk-1-enyl-2-acyl-sn-glycero-3-phosphoethanolamine + CMP <=> 1-Alkenyl-2-acylglycerol + CDP-ethanolamine (R07384, EC 2.7.8.1). Catalysed by ethanolaminephosphotransferase: AAPT1, 18435342.
- O-1-Alk-1-enyl-2-acyl-sn-glycero-3-phosphoethanolamine <=> 2-Acyl-1-(1-alkenyl)-sn-glycero-3-phosphate. O-1-Alk-1-enyl-2-acyl-sn-glycero-3-phosphoethanolamine + H2O <=> 2-Acyl-1-(1-alkenyl)-sn-glycero-3-phosphate + Ethanolamine (R07385, EC 3.1.4.4). Catalysed by phospholipase D1/2: PLDDELTA, 18431481, 18431892, PLDEPSILON, 18447816, 18448359; phospholipase D3/4: 18447072.
- Phosphatidylinositol-3,4,5-trisphosphate <=> 1-Phosphatidyl-D-myo-inositol 4,5-bisphosphate. Phosphatidylinositol-3,4,5-trisphosphate + H2O <=> 1-Phosphatidyl-D-myo-inositol 4,5-bisphosphate + Orthophosphate (R04513, EC 3.1.3.67). Catalysed by phosphatidylinositol-3,4,5-trisphosphate 3-phosphatase and dual-specificity protein phosphatase PTEN: PTEN1, 18445023.
